SRR22360838_bin.1 (ParkinsonLab/Chicken_microbiome): PEPTIDOGLYCANSYN-PWY2
Organism: an organism or community that the file does not name
14 reactions and 9 genes.

1. glutamate racemase, EC 5.1.1.3
   L-Glutamate ⇌ D-Glutamate  (cytosol)
   Genes: k141_11572_1893_1153
   KEGG R00260; MetaNetX MNXR100288

2. UDP-N-acetylmuramoyl-L-alanine:D-glutamate ligase(ADP-forming), EC 6.3.2.9
   ATP + D-Glutamate + UDP-N-acetylmuramoyl-L-alanine → ADP + H+ + Phosphate + UDP-N-acetylmuramoyl-L-alanyl-D-glutamate  (cytosol)
   Genes: k141_1439_4227_2860
   KEGG R02783; MetaNetX MNXR105038

3. UDP-N-acetylmuramoyl-L-alanyl-D-glutamate:(L)-meso-2,6-diaminoheptanedioate gamma-ligase (ADP-forming), EC 6.3.2.13
   ATP + meso-2,6-Diaminopimelate + UDP-N-acetylmuramoyl-L-alanyl-D-glutamate → ADP + H+ + Phosphate + UDP-N-acetylmuramoyl-L-alanyl-D-gamma-glutamyl-meso-2-6-diaminopimelate  (cytosol)
   Genes: k141_3474_5873_4422
   KEGG R02788; MetaNetX MNXR107722

4. UDP-N-acetylmuramoyl-L-alanyl-D-glutamyl-meso-2,6-diaminoheptanedioate:D-alanyl-D-alanine ligase(ADP-forming), EC 6.3.2.10
   ATP + Ala-Ala + UDP-N-acetylmuramoyl-L-alanyl-D-gamma-glutamyl-meso-2-6-diaminopimelate → ADP + H+ + Phosphate + UDP-N-acetylmuramoyl-L-alanyl-D-glutamyl-6-carboxy-L-lysyl-D-alanyl- D-alanine  (cytosol)
   Genes: k141_3474_4311_3037
   KEGG R04617; MetaNetX MNXR109004

5. UDP-N-acetylmuramoyl-L-alanyl-gamma-D-glutamyl-meso-2,6-diaminopimeloyl-D-alanyl-D-alanine:undecaprenyl-phosphate phospho-N-acetylmuramoyl-pentapeptide-transferase, EC 2.7.8.13
   UDP-N-acetylmuramoyl-L-alanyl-D-glutamyl-6-carboxy-L-lysyl-D-alanyl- D-alanine + Undecaprenylphosphate ⇌ UMP + Undecaprenyl-diphospho-N-acetylmuramoyl-L-alanyl-D-glutamyl-meso-2-6-diaminopimeloyl-D-alanyl-D-alanine  (cytosol)
   Genes: k141_3474_2957_2016

6. UDPMurAc(oyl-L-Ala-D-gamma-Glu-L-Lys-D-Ala-D-Ala):undecaprenyl-phosphate phospho-N-acetylmuramoyl-pentapeptide-transferase, EC 2.7.8.13
   Undecaprenylphosphate + UDPMurAc(oyl-L-Ala-D-gamma-Glu-L-Lys-D-Ala-D-Ala) ⇌ UMP + MurAc(oyl-L-Ala-D-gamma-Glu-L-Lys-D-Ala-D-Ala)-diphospho- undecaprenol  (cytosol)
   Genes: k141_3474_2957_2016

7. UDP-N-acetyl-D-glucosamine:N-acetyl-alpha-D-muramyl(oyl-L-Ala-gamma-D-Glu-L-Lys-D-Ala-D-Ala)-diphosphoundecaprenol 4-beta-N-acetylglucosaminlytransferase, EC 2.4.1.227
   UDP-N-acetylglucosamine + MurAc(oyl-L-Ala-D-gamma-Glu-L-Lys-D-Ala-D-Ala)-diphospho- undecaprenol ⇌ UDP + Undecaprenyl-diphospho-N-acetylmuramoyl-(N-acetylglucosamine)-L-alanyl-gamma-D-glutamyl-L-lysyl-D-alanyl-D-alanine  (cytosol)
   Genes: k141_4400_5619_6671
   KEGG R05662, R06173; MetaNetX MNXR105036

8. UDP-N-acetyl-D-glucosamine:undecaprenyl-diphospho-N-acetylmuramoyl-L-alanyl-gamma-D-glutamyl-meso-2,6-diaminopimeloyl-D-alanyl-D-alanine 4-beta-N-acetylglucosaminlytransferase, EC 2.4.1.227
   UDP-N-acetylglucosamine + Undecaprenyl-diphospho-N-acetylmuramoyl-L-alanyl-D-glutamyl-meso-2-6-diaminopimeloyl-D-alanyl-D-alanine ⇌ UDP + Undecaprenyl-diphospho-N-acetylmuramoyl--N-acetylglucosamine-L-ala-D-glu-meso-2-6-diaminopimeloyl-D-ala-D-ala  (cytosol)
   Genes: k141_4400_5619_6671

9. Phosphoenolpyruvate:UDP-N-acetyl-D-glucosamine 1-carboxyvinyl-transferase, EC 2.5.1.7
   Phosphoenolpyruvate + UDP-N-acetylglucosamine → Phosphate + UDP-N-acetylglucosamine enolpyruvate  (cytosol)
   KEGG R00660; MetaNetX MNXR105032

10. UDP-N-acetylmuramate:NADP+ oxidoreductase, EC 1.3.1.98, 1.1.1.158
   H+ + UDP-N-acetylglucosamine enolpyruvate + NADH → NAD + UDP-MurNAc  (cytosol)
   Genes: k141_18825_3377_4261
   MetaNetX MNXR108012

11. UDP-N-acetylmuramate:L-alanine ligase (ADP-forming), EC 6.3.2.8
   ATP + L-Alanine + UDP-MurNAc → ADP + H+ + Phosphate + UDP-N-acetylmuramoyl-L-alanine  (cytosol)
   Genes: k141_6701_86_1435
   MetaNetX MNXR105039

12. UDP-N-acetylmuramate:NADP+ oxidoreductase, EC 1.3.1.98, 1.1.1.158
   H+ + NADPH + UDP-N-acetylglucosamine enolpyruvate → NADP + UDP-MurNAc  (cytosol)
   Genes: k141_18825_3377_4261
   MetaNetX MNXR105041

13. D-AlanineD-Alanine ligase (ADP-forming), EC 6.3.2.4
   ATP + 2 D-Alanine → ADP + H+ + Phosphate + Ala-Ala  (cytosol)
   Genes: k141_14098_6415_7293
   KEGG R01150; MetaNetX MNXR95678

14. UDP-N-acetylmuramoyl-L-alanyl-D-glutamyl-L-lysine:alanyl-D-alanine ligase (ADP-forming), EC 6.3.2.10
   ATP + Ala-Ala + UDP-N-acetylmuramoyl-L-alanyl-D-glutamyl-L-lysine → ADP + H+ + Phosphate + UDP-N-acetylmuramoyl-L-alanyl-D-glutamyl-L-lysyl-D-alanyl-D-alanine  (cytosol)
   Genes: k141_3474_4311_3037